One subsystem of Escherichia_18 (cgj-tang/MAMBO_MCMC_run), a genome-scale metabolic model of an organism or community that the file does not name: 11 reactions and 9 genes.
The model file names no subsystems; reactions are grouped by the subsystem or pathway that their identifiers have in BiGG, VMH, KEGG or MetaCyc, so a group may be only a fragment of its pathway.

reaction | equation | compartment | EC | gene rule | PMID
ATP:pyridoxal 5'-phosphotransferase | ATP + Pyridoxal ⇌ ADP + Pyridoxal phosphate | cytosol_0 | 2.7.1.35 | (kb|g.1445.peg.164) or (kb|g.1445.peg.1332) | -
ATP:pyridoxal 5'-phosphotransferase | ATP + PM ⇌ ADP + Pyridoxamine phosphate | cytosol_0 | 2.7.1.35 | (kb|g.1445.peg.164) or (kb|g.1445.peg.1332) | -
Pyridoxamine-5'-phosphate:oxygen oxidoreductase (deaminating) | H2O + O2 + Pyridoxamine phosphate → NH3 + Pyridoxal phosphate + H2O2 | cytosol_0 | 1.4.3.5 | kb|g.1445.peg.843 | -
ATP:pyridoxal 5'-phosphotransferase | ATP + Pyridoxol ⇌ ADP + Pyridoxine phosphate | cytosol_0 | 2.7.1.-, 2.7.1.35 | (kb|g.1445.peg.164) or (kb|g.1445.peg.1332) | -
Pyridoxine 5-phosphate:oxygen oxidoreductase (deaminating) | O2 + Pyridoxine phosphate → Pyridoxal phosphate + H2O2 | cytosol_0 | 1.4.3.5 | kb|g.1445.peg.843 | -
D-erythrose 4-phosphate:NAD+ oxidoreductase | H2O + NAD + D-Erythrose4-phosphate → NADH + 2 H+ + 4-Phosphoerythronate | cytosol_0 | 1.2.1.72 | (kb|g.1445.peg.2369) or ((kb|g.1445.peg.91) or (kb|g.1445.peg.972)) | -
O-Phospho-4-hydroxy-L-threonine:2-oxoglutarate aminotransferase | 2-Oxoglutarate + 4-(Phosphonooxy)-threonine ⇌ L-Glutamate + 2-Oxo-3-hydroxy-4-phosphobutanoate | cytosol_0 | 2.6.1.52 | kb|g.1445.peg.4644 | -
NAD-dependent threonine 4-phosphate dehydrogenase | NAD + 4-(Phosphonooxy)-threonine ⇌ NADH + H+ + 2-Amino-3-oxo-4-phosphonooxybutyrate | cytosol_0 | 1.1.1.262 | kb|g.1445.peg.4302 | -
rxn05116 | H+ + 2-Amino-3-oxo-4-phosphonooxybutyrate → CO2 + 3-Amino-2-oxopropyl phosphate | cytosol_0 | - | unknown gene | -
pyridoxine 5'-phosphate synthase | 1-deoxy-D-xylulose5-phosphate + 3-Amino-2-oxopropyl phosphate → 2 H2O + Phosphate + 2 H+ + Pyridoxine phosphate | cytosol_0 | 2.6.99.2 | kb|g.1445.peg.1119 | -
rxn05144 | L-Glutamine + Glyceraldehyde3-phosphate + D-Ribulose5-phosphate → 3 H2O + Phosphate + Pyridoxal phosphate + L-Glutamate + 2 H+ | cytosol_0 | - | unknown gene | -

Genes: kb|g.1445.peg.164, kb|g.1445.peg.1332, kb|g.1445.peg.843, kb|g.1445.peg.2369, kb|g.1445.peg.91, kb|g.1445.peg.972, kb|g.1445.peg.4644, kb|g.1445.peg.1119, kb|g.1445.peg.4302

Subsystem: Vitamin B6 metabolism